A KEGG organism pathway
Organism: Mesorhizobium sp. J8 (Prokaryotes > Bacteria > Alphaproteobacteria > Mesorhizobium)
Projected from a reference pathway through KEGG orthologs, so not all of it need apply to this organism.

Reaction sequence 1:
1. IMP => Xanthosine 5'-phosphate. IMP + NAD+ + H2O <=> Xanthosine 5'-phosphate + NADH + H+ (R01130, EC 1.1.1.205). Catalysed by IMP dehydrogenase: MJ8_30670.
2. Xanthosine 5'-phosphate => GMP. ATP + Xanthosine 5'-phosphate + Ammonia <=> AMP + Diphosphate + GMP (R01230, EC 6.3.5.2). Catalysed by GMP synthase (glutamine-hydrolysing): MJ8_12680, MJ8_23760, MJ8_62020. Alternatively: ATP + Xanthosine 5'-phosphate + L-Glutamine + H2O <=> AMP + Diphosphate + GMP + L-Glutamate (R01231, EC 6.3.5.2). Catalysed by GMP synthase (glutamine-hydrolysing): MJ8_12680, MJ8_23760, MJ8_62020.
3. GMP <=> GDP. ATP + GMP <=> ADP + GDP (R00332, EC 2.7.4.8). Catalysed by guanylate kinase: MJ8_22340.
4. GDP <=> GTP. ATP + GDP <=> ADP + GTP (R00330, EC 2.7.4.6). Catalysed by nucleoside-diphosphate kinase: MJ8_22890.

Reaction sequence 2:
1. UMP <=> UDP. ATP + UMP <=> ADP + UDP (R00158, EC 2.7.4.22). Catalysed by uridylate kinase: MJ8_34660.
2. UDP <=> UTP. ATP + UDP <=> ADP + UTP (R00156, EC 2.7.4.6). Catalysed by nucleoside-diphosphate kinase: MJ8_22890.
3. UTP => CTP. ATP + UTP + Ammonia <=> ADP + Orthophosphate + CTP (R00571, EC 6.3.4.2). Catalysed by CTP synthase: MJ8_34430. Alternatively: ATP + UTP + L-Glutamine + H2O <=> ADP + Orthophosphate + CTP + L-Glutamate (R00573, EC 6.3.4.2). Catalysed by CTP synthase: MJ8_34430.
4. CTP <=> CDP. ATP + CDP <=> ADP + CTP (R00570, EC 2.7.4.6). Catalysed by nucleoside-diphosphate kinase: MJ8_22890.

Reaction sequence 3 (genes listed for only part of it):
1. AMP => IMP. Reaction R00181. No gene is listed for this step.
2. IMP => Inosine. IMP + H2O <=> Inosine + Orthophosphate (R01126, EC 3.1.3.5). Catalysed by 5'/3'-nucleotidase: MJ8_38870; 5'-nucleotidase / UDP-sugar diphosphatase: MJ8_53190.
3. From the substrate of step 1: AMP => Adenosine. AMP + H2O <=> Adenosine + Orthophosphate (R00183, EC 3.1.3.5). Catalysed by 5'/3'-nucleotidase: MJ8_38870; 5'-nucleotidase / UDP-sugar diphosphatase: MJ8_53190.
4. Adenosine => Inosine. Adenosine + H2O <=> Inosine + Ammonia (R01560, EC 3.5.4.4). Catalysed by adenosine deaminase: MJ8_53970; purine-nucleoside/S-methyl-5'-thioadenosine phosphorylase / adenosine deaminase: MJ8_50400.
5. Inosine <=> Hypoxanthine. Inosine + Orthophosphate <=> Hypoxanthine + alpha-D-Ribose 1-phosphate (R01863, EC 2.4.2.1). Catalysed by purine-nucleoside phosphorylase: MJ8_54010; purine-nucleoside phosphorylase: MJ8_35660; purine-nucleoside/S-methyl-5'-thioadenosine phosphorylase / adenosine deaminase: MJ8_50400.
6. Hypoxanthine => Xanthine. Hypoxanthine + NAD+ + H2O <=> Xanthine + NADH + H+ (R01768, EC 1.17.1.4). Catalysed by xanthine dehydrogenase YagR molybdenum-binding subunit: MJ8_25810, MJ8_45770; xanthine dehydrogenase YagS FAD-binding subunit: MJ8_25820, MJ8_45780; xanthine dehydrogenase small subunit: MJ8_04320; xanthine dehydrogenase large subunit: MJ8_04330.
7. Xanthine => Urate. Xanthine + NAD+ + H2O <=> Urate + NADH + H+ (R02103, EC 1.17.1.4). Catalysed by xanthine dehydrogenase YagR molybdenum-binding subunit: MJ8_25810, MJ8_45770; xanthine dehydrogenase YagS FAD-binding subunit: MJ8_25820, MJ8_45780; xanthine dehydrogenase small subunit: MJ8_04320; xanthine dehydrogenase large subunit: MJ8_04330.

Reaction sequence 4:
1. IMP => N6-(1,2-Dicarboxyethyl)-AMP. GTP + IMP + L-Aspartate <=> GDP + Orthophosphate + N6-(1,2-Dicarboxyethyl)-AMP (R01135, EC 6.3.4.4). Catalysed by adenylosuccinate synthase: MJ8_59650.
2. N6-(1,2-Dicarboxyethyl)-AMP => AMP. N6-(1,2-Dicarboxyethyl)-AMP <=> Fumarate + AMP (R01083, EC 4.3.2.2). Catalysed by adenylosuccinate lyase: MJ8_36380.
3. AMP <=> ADP. ATP + AMP <=> 2 ADP (R00127, EC 2.7.4.3). Catalysed by adenylate kinase: MJ8_32900.
4. ADP <=> ATP. ATP + NDP <=> ADP + Nucleoside triphosphate (R00331, EC 2.7.4.6). Catalysed by nucleoside-diphosphate kinase: MJ8_22890.

Reaction sequence 5:
1. GMP => Guanosine. GMP + H2O <=> Guanosine + Orthophosphate (R01227, EC 3.1.3.5). Catalysed by 5'/3'-nucleotidase: MJ8_38870; 5'-nucleotidase / UDP-sugar diphosphatase: MJ8_53190.
2. Guanosine <=> Guanine. Guanosine + Orthophosphate <=> Guanine + alpha-D-Ribose 1-phosphate (R02147, EC 2.4.2.1). Catalysed by purine-nucleoside phosphorylase: MJ8_54010; purine-nucleoside phosphorylase: MJ8_35660; purine-nucleoside/S-methyl-5'-thioadenosine phosphorylase / adenosine deaminase: MJ8_50400.
3. Guanine => Xanthine. Guanine + H2O <=> Xanthine + Ammonia (R01676, EC 3.5.4.3). Catalysed by guanine deaminase: MJ8_04410.
4. Xanthine => Urate. Reaction R02103 (MJ8_25810, MJ8_45770, MJ8_25820, MJ8_45780, MJ8_04320, MJ8_04330), as in step 7 of reaction sequence 3.

Reaction sequence 6:
1. ADP => dADP. dADP + Thioredoxin disulfide + H2O <=> Thioredoxin + ADP (R02017, EC 1.17.4.1). Catalysed by ribonucleoside-diphosphate reductase alpha chain: MJ8_36070.
2. dADP <=> dATP. ATP + dADP <=> ADP + dATP (R01137, EC 2.7.4.6). Catalysed by nucleoside-diphosphate kinase: MJ8_22890.
3. New starting compound: GDP => dGDP. dGDP + Thioredoxin disulfide + H2O <=> GDP + Thioredoxin (R02019, EC 1.17.4.1). Catalysed by ribonucleoside-diphosphate reductase alpha chain: MJ8_36070.
4. dGDP <=> dGTP. ATP + dGDP <=> ADP + dGTP (R01857, EC 2.7.4.6). Catalysed by nucleoside-diphosphate kinase: MJ8_22890.
5. New starting compound: CDP => dCDP. dCDP + Thioredoxin disulfide + H2O <=> Thioredoxin + CDP (R02024, EC 1.17.4.1). Catalysed by ribonucleoside-diphosphate reductase alpha chain: MJ8_36070.
6. dCDP <=> dCTP. ATP + dCDP <=> ADP + dCTP (R02326, EC 2.7.4.6). Catalysed by nucleoside-diphosphate kinase: MJ8_22890.
7. New starting compound: UDP <=> dUDP. dUDP + Thioredoxin disulfide + H2O <=> Thioredoxin + UDP (R02018, EC 1.17.4.1). Catalysed by ribonucleoside-diphosphate reductase alpha chain: MJ8_36070.
8. dUDP <=> dUTP. ATP + dUDP <=> ADP + dUTP (R02331, EC 2.7.4.6). Catalysed by nucleoside-diphosphate kinase: MJ8_22890.

Reaction sequence 7:
1. UDP <=> dUDP. Reaction R02018 (MJ8_36070), as in step 7 of reaction sequence 6.
2. dUDP <=> dUTP. Reaction R02331 (MJ8_22890), as in step 8 of reaction sequence 6.
3. dUTP => dUMP. dUTP + H2O <=> dUMP + Diphosphate (R02100, EC 3.6.1.23). Catalysed by dUTP diphosphatase: MJ8_06700.
4. dUMP => dTMP. dUMP + 5,10-Methylenetetrahydrofolate <=> Dihydrofolate + dTMP (R02101, EC 2.1.1.45). Catalysed by thymidylate synthase: MJ8_42120.
5. dTMP => dTDP. ATP + dTMP <=> ADP + dTDP (R02094, EC 2.7.4.9). Catalysed by dTMP kinase: MJ8_33690.
6. dTDP <=> dTTP. ATP + dTDP <=> ADP + dTTP (R02093, EC 2.7.4.6). Catalysed by nucleoside-diphosphate kinase: MJ8_22890.

Further reactions:
  AMP => Adenine. AMP + H2O <=> Adenine + D-Ribose 5-phosphate (R00182, EC 3.2.2.4). Catalysed by AMP nucleosidase: MJ8_21070.
  Adenine <=> AMP. AMP + Diphosphate <=> Adenine + 5-Phospho-alpha-D-ribose 1-diphosphate (R00190, EC 2.4.2.7). Catalysed by adenine phosphoribosyltransferase: MJ8_50570.
  Adenine => Hypoxanthine. Adenine + H2O <=> Hypoxanthine + Ammonia (R01244, EC 3.5.4.2). Catalysed by adenine deaminase: MJ8_37360.
  Hypoxanthine => IMP. IMP + Diphosphate <=> Hypoxanthine + 5-Phospho-alpha-D-ribose 1-diphosphate (R01132, EC 2.4.2.8). Catalysed by hypoxanthine phosphoribosyltransferase: MJ8_57220.
  dGTP => Deoxyguanosine. dGTP + H2O <=> Deoxyguanosine + Triphosphate (R01856, EC 3.1.5.1). Catalysed by dGTPase: MJ8_04980, MJ8_15840, MJ8_38970.
  dGMP => Deoxyguanosine. dGMP + H2O <=> Deoxyguanosine + Orthophosphate (R01968, EC 3.1.3.5, 3.1.3.89). Catalysed by 5'/3'-nucleotidase: MJ8_38870; 5'-nucleotidase: MJ8_21600; 5'-nucleotidase / UDP-sugar diphosphatase: MJ8_53190.
  Deoxyguanosine <=> Guanine. Deoxyguanosine + Orthophosphate <=> Guanine + 2-Deoxy-D-ribose 1-phosphate (R01969, EC 2.4.2.1). Catalysed by purine-nucleoside phosphorylase: MJ8_54010; purine-nucleoside phosphorylase: MJ8_35660.
  Guanine => GMP. GMP + Diphosphate <=> Guanine + 5-Phospho-alpha-D-ribose 1-diphosphate (R01229, EC 2.4.2.22, 2.4.2.8). Catalysed by hypoxanthine phosphoribosyltransferase: MJ8_57220; xanthine phosphoribosyltransferase: MJ8_37530.
  dGMP <=> dGDP. ATP + dGMP <=> ADP + dGDP (R02090, EC 2.7.4.8). Catalysed by guanylate kinase: MJ8_22340.
  Cytosine => Uracil. Cytosine + H2O <=> Uracil + Ammonia (R00974, EC 3.5.4.1). Catalysed by cytosine/creatinine deaminase: MJ8_06840, MJ8_40870.
  Uracil => UMP. UMP + Diphosphate <=> Uracil + 5-Phospho-alpha-D-ribose 1-diphosphate (R00966, EC 2.4.2.9). Catalysed by uracil phosphoribosyltransferase: MJ8_53980.
  UMP => Uridine. UMP + H2O <=> Uridine + Orthophosphate (R00963, EC 3.1.3.5). Catalysed by 5'/3'-nucleotidase: MJ8_38870; 5'-nucleotidase / UDP-sugar diphosphatase: MJ8_53190.
  Uridine => Uracil. Uridine + H2O <=> Uracil + D-Ribose (R01080, EC 3.2.2.3). Catalysed by pyrimidine-specific ribonucleoside hydrolase: MJ8_31040; inosine/uridine nucleosidase: MJ8_24750.
  CMP => Cytidine. CMP + H2O <=> Cytidine + Orthophosphate (R00511, EC 3.1.3.5). Catalysed by 5'/3'-nucleotidase: MJ8_38870; 5'-nucleotidase / UDP-sugar diphosphatase: MJ8_53190.
  CMP <=> CDP. ATP + CMP <=> ADP + CDP (R00512, EC 2.7.4.25). Catalysed by CMP/dCMP kinase: MJ8_04870.
  Cytidine => Uridine. Cytidine + H2O <=> Uridine + Ammonia (R01878, EC 3.5.4.5). Catalysed by cytidine deaminase: MJ8_54020.
  Cytidine => Cytosine. Cytidine + H2O <=> Cytosine + D-Ribose (R02137, EC 3.2.2.8). Catalysed by pyrimidine-specific ribonucleoside hydrolase: MJ8_31040.
  dUMP => dUDP. ATP + dUMP <=> ADP + dUDP (R02098, EC 2.7.4.9). Catalysed by dTMP kinase: MJ8_33690.
  dUMP => Deoxyuridine. dUMP + H2O <=> Deoxyuridine + Orthophosphate (R02102, EC 3.1.3.5, 3.1.3.89). Catalysed by 5'/3'-nucleotidase: MJ8_38870; 5'-nucleotidase: MJ8_21600; 5'-nucleotidase / UDP-sugar diphosphatase: MJ8_53190.
  Deoxyuridine => dUMP. ATP + Deoxyuridine <=> ADP + dUMP (R02099, EC 2.7.1.21). Catalysed by thymidine kinase: MJ8_50990.
  dCMP => Deoxycytidine. dCMP + H2O <=> Deoxycytidine + Orthophosphate (R01664, EC 3.1.3.5, 3.1.3.89). Catalysed by 5'/3'-nucleotidase: MJ8_38870; 5'-nucleotidase: MJ8_21600; 5'-nucleotidase / UDP-sugar diphosphatase: MJ8_53190.
  dCMP <=> dCDP. ATP + dCMP <=> ADP + dCDP (R01665, EC 2.7.4.25). Catalysed by CMP/dCMP kinase: MJ8_04870.
  Deoxycytidine => Deoxyuridine. Deoxycytidine + H2O <=> Deoxyuridine + Ammonia (R02485, EC 3.5.4.5). Catalysed by cytidine deaminase: MJ8_54020.
  dCTP => dUTP. dCTP + H2O <=> dUTP + Ammonia (R02325, EC 3.5.4.13). Catalysed by dCTP deaminase: MJ8_09030.
  dTMP => Thymidine. dTMP + H2O <=> Thymidine + Orthophosphate (R01569, EC 3.1.3.5, 3.1.3.89). Catalysed by 5'/3'-nucleotidase: MJ8_38870; 5'-nucleotidase: MJ8_21600; 5'-nucleotidase / UDP-sugar diphosphatase: MJ8_53190.
  Thymidine => dTMP. ATP + Thymidine <=> ADP + dTMP (R01567, EC 2.7.1.21). Catalysed by thymidine kinase: MJ8_50990.
  Thymidine <=> Thymine. Thymidine + Orthophosphate <=> Thymine + 2-Deoxy-D-ribose 1-phosphate (R01570, EC 2.4.2.4). Catalysed by thymidine phosphorylase: MJ8_54000.
  dTTP => dTMP. dTTP + H2O <=> dTMP + Diphosphate (R11323, EC 3.6.1.9). Catalysed by nucleoside triphosphate diphosphatase: MJ8_33540.
  Inosine => Hypoxanthine. Inosine + H2O <=> Hypoxanthine + D-Ribose (R01770, EC 3.2.2.2). Catalysed by inosine/uridine nucleosidase: MJ8_24750.
  Adenosine <=> Adenine. Adenosine + Orthophosphate <=> Adenine + alpha-D-Ribose 1-phosphate (R01561, EC 2.4.2.1). Catalysed by purine-nucleoside phosphorylase: MJ8_54010; purine-nucleoside phosphorylase: MJ8_35660; purine-nucleoside/S-methyl-5'-thioadenosine phosphorylase / adenosine deaminase: MJ8_50400.
  Xanthine => Xanthosine 5'-phosphate. Xanthosine 5'-phosphate + Diphosphate <=> Xanthine + 5-Phospho-alpha-D-ribose 1-diphosphate (R02142, EC 2.4.2.22, 2.4.2.8). Catalysed by hypoxanthine phosphoribosyltransferase: MJ8_57220; xanthine phosphoribosyltransferase: MJ8_37530.
  Xanthosine 5'-phosphate => Xanthosine. Xanthosine 5'-phosphate + H2O <=> Xanthosine + Orthophosphate (R02719, EC 3.1.3.5). Catalysed by 5'/3'-nucleotidase: MJ8_38870; 5'-nucleotidase / UDP-sugar diphosphatase: MJ8_53190.
  Xanthosine <=> Xanthine. Xanthosine + Orthophosphate <=> Xanthine + alpha-D-Ribose 1-phosphate (R02297, EC 2.4.2.1). Catalysed by purine-nucleoside phosphorylase: MJ8_54010; purine-nucleoside phosphorylase: MJ8_35660.
  ATP => AMP. ATP + H2O <=> AMP + Diphosphate (R00087, EC 3.6.1.9). Catalysed by nucleoside triphosphate diphosphatase: MJ8_33540.
  GTP => GMP. GTP + H2O <=> GMP + Diphosphate (R00426, EC 3.6.1.9). Catalysed by nucleoside triphosphate diphosphatase: MJ8_33540.
  UTP => UMP. UTP + H2O <=> UMP + Diphosphate (R00662, EC 3.6.1.9). Catalysed by nucleoside triphosphate diphosphatase: MJ8_33540.
  CTP => CMP. CTP + H2O <=> CMP + Diphosphate (R00515, EC 3.6.1.9). Catalysed by nucleoside triphosphate diphosphatase: MJ8_33540.
  XTP => Xanthosine 5'-phosphate. XTP + H2O <=> Xanthosine 5'-phosphate + Diphosphate (R02720, EC 3.6.1.66). Catalysed by XTP/dITP diphosphohydrolase: MJ8_00460.
  dIDP <=> dITP. ATP + dIDP <=> ADP + dITP (R03530, EC 2.7.4.6). Catalysed by nucleoside-diphosphate kinase: MJ8_22890.
  dITP => 2'-Deoxyinosine 5'-phosphate. dITP + H2O <=> 2'-Deoxyinosine 5'-phosphate + Diphosphate (R03531, EC 3.6.1.66). Catalysed by XTP/dITP diphosphohydrolase: MJ8_00460.
  2'-Deoxyinosine 5'-phosphate => Deoxyinosine. 2'-Deoxyinosine 5'-phosphate + H2O <=> Deoxyinosine + Orthophosphate (R12958, EC 3.1.3.5, 3.1.3.89). Catalysed by 5'/3'-nucleotidase: MJ8_38870; 5'-nucleotidase: MJ8_21600; 5'-nucleotidase / UDP-sugar diphosphatase: MJ8_53190.
  Deoxyinosine <=> Hypoxanthine. Deoxyinosine + Orthophosphate <=> Hypoxanthine + 2-Deoxy-D-ribose 1-phosphate (R02748, EC 2.4.2.1). Catalysed by purine-nucleoside phosphorylase: MJ8_54010; purine-nucleoside phosphorylase: MJ8_35660.
  IDP <=> ITP. ATP + IDP <=> ADP + ITP (R00722, EC 2.7.4.6). Catalysed by nucleoside-diphosphate kinase: MJ8_22890.
  dAMP <=> dADP. ATP + dAMP <=> ADP + dADP (R01547, EC 2.7.4.3). Catalysed by adenylate kinase: MJ8_32900.
  dAMP => Deoxyadenosine. dAMP + H2O <=> Deoxyadenosine + Orthophosphate (R02088, EC 3.1.3.5, 3.1.3.89). Catalysed by 5'/3'-nucleotidase: MJ8_38870; 5'-nucleotidase: MJ8_21600; 5'-nucleotidase / UDP-sugar diphosphatase: MJ8_53190.
  Deoxyadenosine => Deoxyinosine. Deoxyadenosine + H2O <=> Deoxyinosine + Ammonia (R02556, EC 3.5.4.4). Catalysed by adenosine deaminase: MJ8_53970.
  Deoxyadenosine <=> Adenine. Deoxyadenosine + Orthophosphate <=> Adenine + 2-Deoxy-D-ribose 1-phosphate (R02557, EC 2.4.2.1). Catalysed by purine-nucleoside phosphorylase: MJ8_54010; purine-nucleoside phosphorylase: MJ8_35660.

Name of this pathway: Nucleotide metabolism - Mesorhizobium sp. J8
KEGG pathway mesj01232
Class: Pathway map

Modules complete in this genome:
  Adenine ribonucleotide biosynthesis, IMP => ADP,ATP (M00049)
  Guanine ribonucleotide biosynthesis, IMP => GDP,GTP (M00050)
  Pyrimidine ribonucleotide biosynthesis, UMP => UDP/UTP,CDP/CTP (M00052)
  Guanine ribonucleotide degradation, GMP => Urate (M00959)
  Adenine ribonucleotide degradation, AMP => Urate (M00958)
